pyruvate fermentation to butanol I in an organism or community that the file does not name
Subsystem of Rectum.out.p_ctg.gfa.seq.fa.len.circular.fa.090 (ParkinsonLab/ChickenGIT_modeling), a genome-scale metabolic model of an organism or community that the file does not name. It holds 6 reactions and 3 genes.

1. Ethanol:NADP+ oxidoreductase (rxn00536_c0), EC 1.1.1.2
   NADP + Ethanol ⇌ H+ + Acetaldehyde + NADPH  (cytosol)
   Genes: Rectum_out_p_ctg_gfa_seq_fa_len_circular_478412_479641 or Rectum_out_p_ctg_gfa_seq_fa_len_circular_924891_926033

2. Glycerol:NADP+ oxidoreductase (rxn00765_c0), EC 1.1.1.2
   NADP + Glycerol ⇌ H+ + NADPH + D-Glyceraldehyde  (cytosol)
   Genes: Rectum_out_p_ctg_gfa_seq_fa_len_circular_478412_479641 or Rectum_out_p_ctg_gfa_seq_fa_len_circular_924891_926033

3. butanal:NAD+ oxidoreductase (CoA-acylating) (rxn00869_c0), EC 1.2.1.57
   NAD + CoA + Butanal ⇌ H+ + NADH + Butyryl-CoA  (cytosol)
   Genes: Rectum_out_p_ctg_gfa_seq_fa_len_circular_477050_479632

4. butanal:NADP+ oxidoreductase (CoA-acylating) (rxn00870_c0), EC 1.2.1.57
   CoA + NADP + Butanal ⇌ H+ + NADPH + Butyryl-CoA  (cytosol)
   Genes: Rectum_out_p_ctg_gfa_seq_fa_len_circular_477050_479632

5. indole-3-ethanol:NADP+ oxidoreductase (rxn01939_c0), EC 1.1.1.2
   NADP + Tryptophol ⇌ H+ + NADPH + Indoleacetaldehyde  (cytosol)
   Genes: Rectum_out_p_ctg_gfa_seq_fa_len_circular_478412_479641 or Rectum_out_p_ctg_gfa_seq_fa_len_circular_924891_926033

6. 6-Hydroxyhexanoate:NADP+ oxidoreductase (rxn03546_c0), EC 1.1.1.2
   NADP + 6-Hydroxyhexanoate ⇌ H+ + NADPH + 6-Oxohexanoate  (cytosol)
   Genes: Rectum_out_p_ctg_gfa_seq_fa_len_circular_478412_479641 or Rectum_out_p_ctg_gfa_seq_fa_len_circular_924891_926033